# Polyketide sugar unit biosynthesis - Cupriavidus sp. USMAA2-4
KEGG pathway cuu00523
Organism: Cupriavidus sp. USMAA2-4 (Prokaryotes > Bacteria > Betaproteobacteria > Cupriavidus)
The steps and any description are KEGG's general ones. This genome's genes are matched to them by orthology.
Class: Metabolism > Metabolism of terpenoids and polyketides

## dTDP-L-Rha biosynthesis, Glc-1P => dTDP-L-Rha (module M00793, complete in this genome)
1. D-Glucose 1-phosphate => dTDP-glucose. dTTP + D-Glucose 1-phosphate <=> Diphosphate + dTDP-glucose (R02328, EC 2.7.7.24). Catalysed by glucose-1-phosphate thymidylyltransferase: BKK79_15290.
2. dTDP-glucose => dTDP-4-oxo-6-deoxy-D-glucose. dTDP-glucose <=> dTDP-4-oxo-6-deoxy-D-glucose + H2O (R06513, EC 4.2.1.46). Catalysed by dTDP-glucose 4,6-dehydratase: BKK79_15280.
3. dTDP-4-oxo-6-deoxy-D-glucose <=> dTDP-4-dehydro-beta-L-rhamnose (R06514, EC 5.1.3.13). Catalysed by dTDP-4-dehydrorhamnose 3,5-epimerase: BKK79_15295, BKK79_22780.
4. dTDP-4-dehydro-beta-L-rhamnose => dTDP-L-rhamnose. dTDP-L-rhamnose + NADP+ <=> dTDP-4-dehydro-beta-L-rhamnose + NADPH + H+ (R02777, EC 1.1.1.133). Catalysed by dTDP-4-dehydrorhamnose reductase: BKK79_15285.

## Modules complete in this genome
- dTDP-L-Rha biosynthesis, Glc-1P => dTDP-L-Rha (M00793)
